Nicotinate and nicotinamide metabolism in Lactobacillus casei (strain BD-II)
Subsystem of Path2Models BMID000000142475, a genome-scale metabolic model of Lactobacillus casei (strain BD-II). It holds 9 reactions and 6 genes.
The model assigns no subsystems; reactions are grouped by the KEGG pathway of their KEGG reaction, so a group may be only a fragment of its pathway. Arrows are two-way because the pipeline did not curate directions.

- H(+) + nicotinate + alpha-D-ribose 1-phosphate(2-) ⇌ beta-D-ribosylnicotinate + phosphate in the intracellular. Nicotinate D-ribonucleoside:orthophosphate ribosyltransferase (EC 2.4.2.1), encoded by LCBD_0272.
- H(+) + nicotinate + 5-phosphoribosyl diphosphate ⇌ diphosphate(3-) + nicotinate beta-D-ribonucleotide in the intracellular. Nicotinate D-ribonucleotide:diphosphate phosphoribosyltransferase (EC 2.4.2.11), encoded by LCBD_2002 or LCBD_2984.
- H(+) + nicotinate beta-D-ribonucleotide + ATP ⇌ diphosphate(3-) + deamido-NAD(2-) in the intracellular. ATP:nicotinamide-nucleotide adenylyltransferase (EC 2.7.7.1, 2.7.7.18), encoded by LCBD_1883.
- H(+) + diphosphate(3-) + AMP + NAD(+) ⇌ NH4(+) + ATP + deamido-NAD(2-) in the intracellular. deamido-NAD+:ammonia ligase (AMP-forming) (EC 6.3.1.5, 6.3.5.1), encoded by LCBD_2000.
- H2O + ATP + deamido-NAD(2-) + L-glutamine zwitterion ⇌ H(+) + diphosphate(3-) + AMP + NAD(+) + L-glutamate in the intracellular. Deamido-NAD+:L-glutamine amido-ligase (AMP-forming) (EC 6.3.1.5, 6.3.5.1), encoded by LCBD_2000.
- H(+) + ATP + beta-nicotinamide D-ribonucleotide ⇌ diphosphate(3-) + NAD(+) in the intracellular. ATP:nicotinamide-nucleotide adenylyltransferase (EC 2.7.7.1, 2.7.7.18), encoded by LCBD_1883.
- H(+) + NADP(+) + ADP ⇌ ATP + NAD(+) in the intracellular. ATP:NAD+ 2'-phosphotransferase (EC 2.7.1.23), encoded by LCBD_0998.
- NADPH + NAD(+) ⇌ NADH(2-) + NADP(+) in the intracellular. NADPH:NAD+ oxidoreductase (EC 1.6.1.1, 1.6.1.2), encoded by LCBD_0998.
- H(+) + nicotinamide + alpha-D-ribose 1-phosphate(2-) ⇌ beta-nicotinamide D-riboside + phosphate in the intracellular. N-Ribosylnicotinamide:orthophosphate ribosyltransferase (EC 2.4.2.1), encoded by LCBD_0272.

Genes: LCBD_0272, LCBD_1883, LCBD_2000, LCBD_2002, LCBD_2984, LCBD_0998